Nucleotide metabolism - Staphylococcus aureus subsp. aureus MRSA252 (MRSA)
KEGG pathway sar01232
Organism: Staphylococcus aureus subsp. aureus MRSA252 (MRSA) (Prokaryotes > Bacteria > Bacilli > Staphylococcus)
Derived from the reference map by orthology, which does not show that the pathway is active here.
Class: Pathway map

Deoxyribonucleotide biosynthesis, ADP/GDP/CDP/UDP => dATP/dGTP/dCTP/dUTP (module M00053, complete in this genome):
1) ADP => dADP. dADP + Thioredoxin disulfide + H2O <=> Thioredoxin + ADP (R02017, EC 1.17.4.1). Catalysed by ribonucleoside-diphosphate reductase alpha chain: rir1 (SAR0785); ribonucleoside-diphosphate reductase beta chain: rir2 (SAR0786).
2) dADP <=> dATP. ATP + dADP <=> ADP + dATP (R01137, EC 2.7.4.6). Catalysed by nucleoside-diphosphate kinase: ndk (SAR1478).
3) New starting compound: GDP => dGDP. dGDP + Thioredoxin disulfide + H2O <=> GDP + Thioredoxin (R02019, EC 1.17.4.1). Catalysed by ribonucleoside-diphosphate reductase alpha chain: rir1; ribonucleoside-diphosphate reductase beta chain: rir2.
4) dGDP <=> dGTP. ATP + dGDP <=> ADP + dGTP (R01857, EC 2.7.4.6). Catalysed by nucleoside-diphosphate kinase: ndk.
5) New starting compound: CDP => dCDP. dCDP + Thioredoxin disulfide + H2O <=> Thioredoxin + CDP (R02024, EC 1.17.4.1). Catalysed by ribonucleoside-diphosphate reductase alpha chain: rir1; ribonucleoside-diphosphate reductase beta chain: rir2.
6) dCDP <=> dCTP. ATP + dCDP <=> ADP + dCTP (R02326, EC 2.7.4.6). Catalysed by nucleoside-diphosphate kinase: ndk.
7) New starting compound: UDP <=> dUDP. dUDP + Thioredoxin disulfide + H2O <=> Thioredoxin + UDP (R02018, EC 1.17.4.1). Catalysed by ribonucleoside-diphosphate reductase alpha chain: rir1; ribonucleoside-diphosphate reductase beta chain: rir2.
8) dUDP <=> dUTP. ATP + dUDP <=> ADP + dUTP (R02331, EC 2.7.4.6). Catalysed by nucleoside-diphosphate kinase: ndk.

Pyrimidine deoxyribonucleotide biosynthesis, UDP => dTTP (module M00938, complete in this genome):
1) UDP <=> dUDP. Reaction R02018 (rir1, rir2), as in step 7 of module M00053.
2) dUDP <=> dUTP. Reaction R02331 (ndk), as in step 8 of module M00053.
3) dUTP => dUMP. dUTP + H2O <=> dUMP + Diphosphate (R02100, EC 3.6.1.23). Catalysed by dUTP diphosphatase: SAR2072.
4) dUMP => dTMP. dUMP + 5,10-Methylenetetrahydrofolate <=> Dihydrofolate + dTMP (R02101, EC 2.1.1.45). Catalysed by thymidylate synthase: thyA (SAR1440).
5) dTMP => dTDP. ATP + dTMP <=> ADP + dTDP (R02094, EC 2.7.4.9). Catalysed by dTMP kinase: tmk (SAR0483).
6) dTDP <=> dTTP. ATP + dTDP <=> ADP + dTTP (R02093, EC 2.7.4.6). Catalysed by nucleoside-diphosphate kinase: ndk.

Guanine ribonucleotide biosynthesis, IMP => GDP,GTP (module M00050, complete in this genome):
1) IMP => Xanthosine 5'-phosphate. IMP + NAD+ + H2O <=> Xanthosine 5'-phosphate + NADH + H+ (R01130, EC 1.1.1.205). Catalysed by IMP dehydrogenase: guaB (SAR0408).
2) Xanthosine 5'-phosphate => GMP. ATP + Xanthosine 5'-phosphate + Ammonia <=> AMP + Diphosphate + GMP (R01230, EC 6.3.5.2). Catalysed by GMP synthase (glutamine-hydrolysing): guaA (SAR0409). Alternatively: ATP + Xanthosine 5'-phosphate + L-Glutamine + H2O <=> AMP + Diphosphate + GMP + L-Glutamate (R01231, EC 6.3.5.2). Catalysed by GMP synthase (glutamine-hydrolysing): guaA.
3) GMP <=> GDP. ATP + GMP <=> ADP + GDP (R00332, EC 2.7.4.8). Catalysed by guanylate kinase: SAR1185.
4) GDP <=> GTP. ATP + GDP <=> ADP + GTP (R00330, EC 2.7.4.6). Catalysed by nucleoside-diphosphate kinase: ndk.

Pyrimidine ribonucleotide biosynthesis, UMP => UDP/UTP,CDP/CTP (module M00052, complete in this genome):
1) UMP <=> UDP. ATP + UMP <=> ADP + UDP (R00158, EC 2.7.4.22). Catalysed by uridylate kinase: pyrH (SAR1234).
2) UDP <=> UTP. ATP + UDP <=> ADP + UTP (R00156, EC 2.7.4.6). Catalysed by nucleoside-diphosphate kinase: ndk.
3) UTP => CTP. ATP + UTP + Ammonia <=> ADP + Orthophosphate + CTP (R00571, EC 6.3.4.2). Catalysed by CTP synthase: pyrG (SAR2215). Alternatively: ATP + UTP + L-Glutamine + H2O <=> ADP + Orthophosphate + CTP + L-Glutamate (R00573, EC 6.3.4.2). Catalysed by CTP synthase: pyrG.
4) CTP <=> CDP. ATP + CDP <=> ADP + CTP (R00570, EC 2.7.4.6). Catalysed by nucleoside-diphosphate kinase: ndk.

Adenine ribonucleotide biosynthesis, IMP => ADP,ATP (module M00049, complete in this genome):
1) IMP => N6-(1,2-Dicarboxyethyl)-AMP. GTP + IMP + L-Aspartate <=> GDP + Orthophosphate + N6-(1,2-Dicarboxyethyl)-AMP (R01135, EC 6.3.4.4). Catalysed by adenylosuccinate synthase: purA (SAR0017).
2) N6-(1,2-Dicarboxyethyl)-AMP => AMP. N6-(1,2-Dicarboxyethyl)-AMP <=> Fumarate + AMP (R01083, EC 4.3.2.2). Catalysed by adenylosuccinate lyase: purB (SAR2000).
3) AMP <=> ADP. ATP + AMP <=> 2 ADP (R00127, EC 2.7.4.3). Catalysed by adenylate kinase: adk (SAR2314).
4) ADP <=> ATP. ATP + NDP <=> ADP + Nucleoside triphosphate (R00331, EC 2.7.4.6). Catalysed by nucleoside-diphosphate kinase: ndk.

Further reactions:
Adenosine => Inosine. Adenosine + H2O <=> Inosine + Ammonia (R01560, EC 3.5.4.4). Catalysed by purine-nucleoside/S-methyl-5'-thioadenosine phosphorylase / adenosine deaminase: SAR1163.
Inosine <=> Hypoxanthine. Inosine + Orthophosphate <=> Hypoxanthine + alpha-D-Ribose 1-phosphate (R01863, EC 2.4.2.1). Catalysed by purine-nucleoside phosphorylase: deoD1 (SAR0138), deoD2 (SAR2226); purine-nucleoside/S-methyl-5'-thioadenosine phosphorylase / adenosine deaminase: SAR1163.
Guanosine <=> Guanine. Guanosine + Orthophosphate <=> Guanine + alpha-D-Ribose 1-phosphate (R02147, EC 2.4.2.1). Catalysed by purine-nucleoside phosphorylase: deoD1, deoD2; purine-nucleoside/S-methyl-5'-thioadenosine phosphorylase / adenosine deaminase: SAR1163.
Adenine <=> AMP. AMP + Diphosphate <=> Adenine + 5-Phospho-alpha-D-ribose 1-diphosphate (R00190, EC 2.4.2.7). Catalysed by adenine phosphoribosyltransferase: apt (SAR1715).
Hypoxanthine => IMP. IMP + Diphosphate <=> Hypoxanthine + 5-Phospho-alpha-D-ribose 1-diphosphate (R01132, EC 2.4.2.8). Catalysed by hypoxanthine phosphoribosyltransferase: hpt (SAR0511).
GMP => IMP. IMP + Ammonia + NADP+ <=> GMP + NADPH + H+ (R01134, EC 1.7.1.7). Catalysed by GMP reductase: SAR1347.
Deoxyguanosine => dGMP. ATP + Deoxyguanosine <=> ADP + dGMP (R01967, EC 2.7.1.113). Catalysed by deoxyguanosine kinase: SAR0562.
Deoxyguanosine <=> Guanine. Deoxyguanosine + Orthophosphate <=> Guanine + 2-Deoxy-D-ribose 1-phosphate (R01969, EC 2.4.2.1). Catalysed by purine-nucleoside phosphorylase: deoD1, deoD2.
Guanine => GMP. GMP + Diphosphate <=> Guanine + 5-Phospho-alpha-D-ribose 1-diphosphate (R01229, EC 2.4.2.22, 2.4.2.8). Catalysed by hypoxanthine phosphoribosyltransferase: hpt; xanthine phosphoribosyltransferase: xpt (SAR0406).
dGMP <=> dGDP. ATP + dGMP <=> ADP + dGDP (R02090, EC 2.7.4.8). Catalysed by guanylate kinase: SAR1185.
Uracil => UMP. UMP + Diphosphate <=> Uracil + 5-Phospho-alpha-D-ribose 1-diphosphate (R00966, EC 2.4.2.9). Catalysed by uracil phosphoribosyltransferase: upp (SAR2200); pyrimidine operon attenuation protein / uracil phosphoribosyltransferase: pyrR (SAR1174).
Uridine => UMP. ATP + Uridine <=> ADP + UMP (R00964, EC 2.7.1.48). Catalysed by uridine kinase: udk (SAR1690).
Uridine => UMP. GTP + Uridine <=> GDP + UMP (R00968, EC 2.7.1.48). Catalysed by uridine kinase: udk.
Uridine <=> Uracil. Uridine + Orthophosphate <=> Uracil + alpha-D-Ribose 1-phosphate (R01876, EC 2.4.2.2). Catalysed by pyrimidine-nucleoside phosphorylase: pyn (SAR2224).
Cytidine => CMP. ATP + Cytidine <=> ADP + CMP (R00513, EC 2.7.1.48). Catalysed by uridine kinase: udk.
CMP <=> CDP. ATP + CMP <=> ADP + CDP (R00512, EC 2.7.4.25). Catalysed by CMP/dCMP kinase: cmk (SAR1486).
Cytidine => CMP. GTP + Cytidine <=> GDP + CMP (R00517, EC 2.7.1.48). Catalysed by uridine kinase: udk.
Cytidine => Uridine. Cytidine + H2O <=> Uridine + Ammonia (R01878, EC 3.5.4.5). Catalysed by cytidine deaminase: cdd (SAR1645).
Cytidine <=> Cytosine. Cytidine + Orthophosphate <=> Cytosine + alpha-D-Ribose 1-phosphate (R02296, EC 2.4.2.2). Catalysed by pyrimidine-nucleoside phosphorylase: pyn.
dCMP => dUMP. dCMP + H2O <=> dUMP + Ammonia (R01663, EC 3.5.4.12). Catalysed by dCMP deaminase: SAR1666.
dUMP => dUDP. ATP + dUMP <=> ADP + dUDP (R02098, EC 2.7.4.9). Catalysed by dTMP kinase: tmk.
Deoxyuridine => dUMP. ATP + Deoxyuridine <=> ADP + dUMP (R02099, EC 2.7.1.21). Catalysed by thymidine kinase: SAR2207.
Deoxycytidine => dCMP. ATP + Deoxycytidine <=> ADP + dCMP (R01666, EC 2.7.1.74). Catalysed by deoxyadenosine/deoxycytidine kinase: SAR0561.
dCMP <=> dCDP. ATP + dCMP <=> ADP + dCDP (R01665, EC 2.7.4.25). Catalysed by CMP/dCMP kinase: cmk.
Deoxycytidine => Deoxyuridine. Deoxycytidine + H2O <=> Deoxyuridine + Ammonia (R02485, EC 3.5.4.5). Catalysed by cytidine deaminase: cdd.
Thymidine => dTMP. ATP + Thymidine <=> ADP + dTMP (R01567, EC 2.7.1.21). Catalysed by thymidine kinase: SAR2207.
Thymidine <=> Thymine. Thymidine + Orthophosphate <=> Thymine + 2-Deoxy-D-ribose 1-phosphate (R01570, EC 2.4.2.2). Catalysed by pyrimidine-nucleoside phosphorylase: pyn.
Adenosine <=> Adenine. Adenosine + Orthophosphate <=> Adenine + alpha-D-Ribose 1-phosphate (R01561, EC 2.4.2.1). Catalysed by purine-nucleoside phosphorylase: deoD1, deoD2; purine-nucleoside/S-methyl-5'-thioadenosine phosphorylase / adenosine deaminase: SAR1163.
Xanthine => Xanthosine 5'-phosphate. Xanthosine 5'-phosphate + Diphosphate <=> Xanthine + 5-Phospho-alpha-D-ribose 1-diphosphate (R02142, EC 2.4.2.22, 2.4.2.8). Catalysed by hypoxanthine phosphoribosyltransferase: hpt; xanthine phosphoribosyltransferase: xpt.
Xanthosine <=> Xanthine. Xanthosine + Orthophosphate <=> Xanthine + alpha-D-Ribose 1-phosphate (R02297, EC 2.4.2.1). Catalysed by purine-nucleoside phosphorylase: deoD1, deoD2.
ATP => dATP. ATP + Formate <=> dATP + CO2 + H2O (R11634, EC 1.1.98.6). Catalysed by ribonucleoside-triphosphate reductase (formate): nrdD (SAR2695).
GTP => dGTP. GTP + Formate <=> dGTP + CO2 + H2O (R11633, EC 1.1.98.6). Catalysed by ribonucleoside-triphosphate reductase (formate): nrdD.
UTP => dUTP. UTP + Formate <=> dUTP + CO2 + H2O (R11635, EC 1.1.98.6). Catalysed by ribonucleoside-triphosphate reductase (formate): nrdD.
CTP => dCTP. CTP + Formate <=> dCTP + CO2 + H2O (R11636, EC 1.1.98.6). Catalysed by ribonucleoside-triphosphate reductase (formate): nrdD.
XTP => Xanthosine 5'-phosphate. XTP + H2O <=> Xanthosine 5'-phosphate + Diphosphate (R02720, EC 3.6.1.66). Catalysed by XTP/dITP diphosphohydrolase: SAR1124.
dIDP <=> dITP. ATP + dIDP <=> ADP + dITP (R03530, EC 2.7.4.6). Catalysed by nucleoside-diphosphate kinase: ndk.
dITP => 2'-Deoxyinosine 5'-phosphate. dITP + H2O <=> 2'-Deoxyinosine 5'-phosphate + Diphosphate (R03531, EC 3.6.1.66). Catalysed by XTP/dITP diphosphohydrolase: SAR1124.
Deoxyinosine <=> Hypoxanthine. Deoxyinosine + Orthophosphate <=> Hypoxanthine + 2-Deoxy-D-ribose 1-phosphate (R02748, EC 2.4.2.1). Catalysed by purine-nucleoside phosphorylase: deoD1, deoD2.
IDP <=> ITP. ATP + IDP <=> ADP + ITP (R00722, EC 2.7.4.6). Catalysed by nucleoside-diphosphate kinase: ndk.
dAMP <=> dADP. ATP + dAMP <=> ADP + dADP (R01547, EC 2.7.4.3). Catalysed by adenylate kinase: adk.
Deoxyadenosine => dAMP. ATP + Deoxyadenosine <=> ADP + dAMP (R02089, EC 2.7.1.76). Catalysed by deoxyadenosine/deoxycytidine kinase: SAR0561.
Deoxyadenosine <=> Adenine. Deoxyadenosine + Orthophosphate <=> Adenine + 2-Deoxy-D-ribose 1-phosphate (R02557, EC 2.4.2.1). Catalysed by purine-nucleoside phosphorylase: deoD1, deoD2.

Modules complete in this genome:
Adenine ribonucleotide biosynthesis, IMP => ADP,ATP (M00049)
Guanine ribonucleotide biosynthesis, IMP => GDP,GTP (M00050)
Pyrimidine ribonucleotide biosynthesis, UMP => UDP/UTP,CDP/CTP (M00052)
Deoxyribonucleotide biosynthesis, ADP/GDP/CDP/UDP => dATP/dGTP/dCTP/dUTP (M00053)
Pyrimidine deoxyribonucleotide biosynthesis, UDP => dTTP (M00938)
